One subsystem of NP_bin_11_pep (JianfengLiu1/Biohydrogen_GEMs_iMeta), a genome-scale metabolic model of an organism or community that the file does not name: 11 reactions and 2 genes.
The model file names no subsystems; reactions are grouped by the subsystem or pathway that their identifiers have in BiGG, VMH, KEGG or MetaCyc, so a group may be only a fragment of its pathway.

reaction | equation | compartment | EC | gene rule | PMID
Homoserine O-succinyltransferase | L-Homoserine + Succinyl-CoA => O-Succinyl-L-homoserine + CoA | cytosol | 2.3.1.46 | - | -
O-succinylhomoserine lyase (H2S) | Hydrogen sulfide + O-Succinyl-L-homoserine => H+ + L-Homocysteine + Succinate | cytosol | 2.5.1.-, 2.5.1.48 | - | -
Cystathionine beta synthase | L-Homocysteine + L-Serine => L-Cystathionine + H2O | cytosol | 4.2.1.22 | - | -
Cystathionine g lyase | L-Cystathionine + H2O => 2-Oxobutanoate + L-Cysteine + Ammonium | cytosol | 4.4.1.1 | - | -
MS_1 | L-Homocysteine + 5 Methyltetrahydropteroyltri L glutamate C25H36N8O12 <=> Tetrahydropteroyltri L glutamate C24H34N8O12 + L-Methionine | cytosol | - | - | -
Methionine adenosyltransferase | ATP + H2O + L-Methionine => S-Adenosyl-L-methionine + Phosphate + Diphosphate | cytosol | 2.5.1.6 | NP_bin_11_GM000140 | -
Methionine oxidation (spontaneous) | Hydrogen peroxide + L-Methionine => H2O + L-Methionine Sulfoxide | cytosol | - | none (spontaneous) | -
L-methionine-S-oxide reductase | L-Methionine Sulfoxide + Reduced thioredoxin => H2O + L-Methionine + Oxidized thioredoxin | cytosol | 1.8.4.13, 1.8.4.14 | NP_bin_11_GM000054 | -
Methionine oxidation 2 (spontaneous) | Hydrogen peroxide + L-Methionine => H2O + L-methionine-R-sulfoxide | cytosol | - | none (spontaneous) | -
L-methionine-R-sulfoxide reductase | L-methionine-R-sulfoxide + Reduced thioredoxin => H2O + L-Methionine + Oxidized thioredoxin | cytosol | 1.8.4.14 | NP_bin_11_GM000054 | -
Methionine synthase | 5-Methyltetrahydrofolate + L-Homocysteine => H+ + L-Methionine + 5,6,7,8-Tetrahydrofolate | cytosol | 2.1.1.13 | - | -

Genes: NP_bin_11_GM000140, NP_bin_11_GM000054

Subsystem: Methionine Metabolism